PHAs Metabolism in an organism or community that the file does not name
Subsystem of SRR9205885.asm1 (Gibbons-Lab/2021_microbiome_course_data), a genome-scale metabolic model of an organism or community that the file does not name. It holds 95 reactions and 3 genes.
The model file names no subsystems; reactions are grouped by the subsystem or pathway that their identifiers have in BiGG, VMH, KEGG or MetaCyc, so a group may be only a fragment of its pathway.

1. 3 Hydroxyacyl ACPCoA Transacylase
   (R)-3-Hydroxyoctanoyl-[acyl-carrier protein] + Coenzyme A <=> Acyl carrier protein + (R)-Hydroxyoctanoyl-CoA  (cytosol)

2. 3 hydroxyacyl Coa dehydratase   3R  3 hydroxyoctanoyl CoA
   (R)-Hydroxyoctanoyl-CoA <=> H2O + Trans-Oct-2-enoyl-CoA  (cytosol)
   Genes: k141_12_46

3. R hydroxy acyl CoA thioesterase  C80
   (R)-Hydroxyoctanoyl-CoA + H2O => 3 hydroxyoctanoic acid + Coenzyme A + H+  (cytosol)

4. R 3 Hydroxyacid Acyl CoA Synthetase  C80
   3 hydroxyoctanoic acid + ATP + Coenzyme A => (R)-Hydroxyoctanoyl-CoA + AMP + Diphosphate  (cytosol)
   Genes: k141_5_446

5. 3R  3 Hydroxyacyl CoANADP oxidoreductase, EC 1.1.1.36
   3-Oxooctanoyl-CoA + H+ + Nicotinamide adenine dinucleotide phosphate - reduced <=> (R)-Hydroxyoctanoyl-CoA + Nicotinamide adenine dinucleotide phosphate  (cytosol)
   Genes: k141_51_181

6. R 3 Hydroxyacid Acyl CoA Synthetase  C40
   ATP + (R)-3-Hydroxybutanoate + Coenzyme A => (R)-3-Hydroxybutyryl-CoA + AMP + Diphosphate  (cytosol)
   Genes: k141_5_446

7. 3R  3 Hydroxyacyl CoANADP oxidoreductase, EC 1.1.1.36
   3-Oxodecanoyl-CoA + H+ + Nicotinamide adenine dinucleotide phosphate - reduced <=> (R)-Hydroxydecanoyl-CoA + Nicotinamide adenine dinucleotide phosphate  (cytosol)
   Genes: k141_51_181

8. 3 hydroxyacyl Coa dehydratase   3R  3 hydroxydecanoyl CoA
   (R)-Hydroxydecanoyl-CoA <=> Trans-Dec-2-enoyl-CoA + H2O  (cytosol)
   Genes: k141_12_46

9. R hydroxy acyl CoA thioesterase  C100
   (R)-Hydroxydecanoyl-CoA + H2O => 3 hydroxydecanoic acid + Coenzyme A + H+  (cytosol)

10. R 3 Hydroxyacid Acyl CoA Synthetase  C100
   3 hydroxydecanoic acid + ATP + Coenzyme A => (R)-Hydroxydecanoyl-CoA + AMP + Diphosphate  (cytosol)
   Genes: k141_5_446

11. 3R  3 Hydroxyacyl CoANADP oxidoreductase
   3 oxo 4Z decenoyl CoA + H+ + Nicotinamide adenine dinucleotide phosphate - reduced <=> 3 Hydroxy 4Z decenoyl CoA + Nicotinamide adenine dinucleotide phosphate  (cytosol)
   Genes: k141_51_181

12. 3 hydroxyacyl Coa dehydratase   R  3 hydroxy  4Z  decenyl CoA
   3 Hydroxy 4Z decenoyl CoA <=> 2 trans 4 cis decadienoyl CoA + H2O  (cytosol)
   Genes: k141_12_46

13. R hydroxy phenyl acyl CoA thioesterase  C101
   3 Hydroxy 4Z decenoyl CoA + H2O => 3 Hydroxy 4Z decenic acid + Coenzyme A + H+  (cytosol)

14. R 3 Hydroxyacid Acyl CoA Synthetase  C101
   3 Hydroxy 4Z decenic acid + ATP + Coenzyme A => 3 Hydroxy 4Z decenoyl CoA + AMP + Diphosphate  (cytosol)
   Genes: k141_5_446

15. R  Hydroxyacyl CoANADP oxidoreductase
   3-Oxododecanoyl-CoA + H+ + Nicotinamide adenine dinucleotide phosphate - reduced <=> (R)-3-Hydroxydodecanoyl-CoA + Nicotinamide adenine dinucleotide phosphate  (cytosol)
   Genes: k141_51_181

16. 3 hydroxyacyl Coa dehydratase   3R  3 hydroxydodecanoyl CoA
   (R)-3-Hydroxydodecanoyl-CoA <=> Trans-Dodec-2-enoyl-CoA + H2O  (cytosol)
   Genes: k141_12_46

17. R hydroxy acyl CoA thioesterase  C120
   (R)-3-Hydroxydodecanoyl-CoA + H2O => 3 Hydroxydodecanoic acid + Coenzyme A + H+  (cytosol)

18. R 3 Hydroxyacid Acyl CoA Synthetase  C120
   3 Hydroxydodecanoic acid + ATP + Coenzyme A => (R)-3-Hydroxydodecanoyl-CoA + AMP + Diphosphate  (cytosol)
   Genes: k141_5_446

19. R  Hydroxyacyl CoANADP oxidoreductase
   3 oxo 5Z dodedecenyl CoA + H+ + Nicotinamide adenine dinucleotide phosphate - reduced <=> (R)-Hydroxydodecanoyl-5-en-CoA + Nicotinamide adenine dinucleotide phosphate  (cytosol)
   Genes: k141_51_181

20. 3 hydroxyacyl Coa dehydratase   3R  3 hydroxy  5Z  dodedecenyl CoA
   (R)-Hydroxydodecanoyl-5-en-CoA <=> Trans cis dodedeca 2 5 dienoyl CoA + H2O  (cytosol)
   Genes: k141_12_46

21. R hydroxy acyl CoA thioesterase  C121
   (R)-Hydroxydodecanoyl-5-en-CoA + H2O => 3 Hydroxydodecanoic 5 en acid + Coenzyme A + H+  (cytosol)

22. R 3 Hydroxyacid Acyl CoA Synthetase  C121
   3 Hydroxydodecanoic 5 en acid + ATP + Coenzyme A => (R)-Hydroxydodecanoyl-5-en-CoA + AMP + Diphosphate  (cytosol)
   Genes: k141_5_446

23. R  Hydroxyacyl CoANADP oxidoreductase
   3 oxo 6Z dodedecenyl CoA + H+ + Nicotinamide adenine dinucleotide phosphate - reduced <=> 3 hydroxy 6Z dodedecenyl CoA + Nicotinamide adenine dinucleotide phosphate  (cytosol)
   Genes: k141_51_181

24. 3 hydroxyacyl Coa dehydratase   R  3 hydroxy  6Z  dodedecenyl CoA
   3 hydroxy 6Z dodedecenyl CoA <=> Trans cis dodedec 2 6 dienoyl CoA + H2O  (cytosol)
   Genes: k141_12_46

25. R hydroxy acyl CoA thioesterase  C121d6
   3 hydroxy 6Z dodedecenyl CoA + H2O => 3 Hydroxydodecanoic 6 en acid + Coenzyme A + H+  (cytosol)

26. R 3 Hydroxyacid Acyl CoA Synthetase  C121d6
   3 Hydroxydodecanoic 6 en acid + ATP + Coenzyme A => 3 hydroxy 6Z dodedecenyl CoA + AMP + Diphosphate  (cytosol)
   Genes: k141_5_446

27. 3R  3 Hydroxyacyl CoANADP oxidoreductase, EC 1.1.1.36
   3-Oxotetradecanoyl-CoA + H+ + Nicotinamide adenine dinucleotide phosphate - reduced <=> (R)-3-hydroxytetradecanoyl-coa + Nicotinamide adenine dinucleotide phosphate  (cytosol)
   Genes: k141_51_181

28. 3 hydroxyacyl Coa dehydratase   3R  3 hydroxytetradecanoyl CoA
   (R)-3-hydroxytetradecanoyl-coa <=> H2O + Trans-Tetradec-2-enoyl-CoA  (cytosol)
   Genes: k141_12_46

29. R hydroxy acyl CoA thioesterase  C140
   (R)-3-hydroxytetradecanoyl-coa + H2O => 3 Hydroxytetradecanoic acid + Coenzyme A + H+  (cytosol)

30. R 3 Hydroxyacid Acyl CoA Synthetase  C140
   3 Hydroxytetradecanoic acid + ATP + Coenzyme A => (R)-3-hydroxytetradecanoyl-coa + AMP + Diphosphate  (cytosol)
   Genes: k141_5_446

31. R  Hydroxyacyl CoANADP oxidoreductase
   3 oxo 5Z tetradecenyl CoA + H+ + Nicotinamide adenine dinucleotide phosphate - reduced <=> 3 hydroxy 5Z tetradecenyl CoA + Nicotinamide adenine dinucleotide phosphate  (cytosol)
   Genes: k141_51_181

32. 3 hydroxyacyl Coa dehydratase   3R  3 hydroxy  5Z  tetradecenyl CoA
   3 hydroxy 5Z tetradecenyl CoA <=> H2O + Trans cis tetradeca 2 5 dienoyl CoA  (cytosol)
   Genes: k141_12_46

33. R hydroxy acyl CoA thioesterase  C141
   3 hydroxy 5Z tetradecenyl CoA + H2O => 3 hydroxy 5Z tetradecenic acid + Coenzyme A + H+  (cytosol)

34. R 3 Hydroxyacid Acyl CoA Synthetase  C141
   3 hydroxy 5Z tetradecenic acid + ATP + Coenzyme A => 3 hydroxy 5Z tetradecenyl CoA + AMP + Diphosphate  (cytosol)
   Genes: k141_5_446

35. R  Hydroxyacyl CoANADP oxidoreductase
   3 oxo 7Z tetradecenyl CoA + H+ + Nicotinamide adenine dinucleotide phosphate - reduced <=> (R)-3-hydroxy-cis-myristol-7-eoyl-CoA + Nicotinamide adenine dinucleotide phosphate  (cytosol)
   Genes: k141_51_181

36. 3 hydroxyacyl Coa dehydratase   3R  3 hydroxy  7Z  tetradecenyl CoA
   (R)-3-hydroxy-cis-myristol-7-eoyl-CoA <=> H2O + Trans cis tetradeca 2 7 dienoyl CoA  (cytosol)
   Genes: k141_12_46

37. R hydroxy acyl CoA thioesterase  C141
   (R)-3-hydroxy-cis-myristol-7-eoyl-CoA + H2O => 3 hydroxy cis myristol 7 en + Coenzyme A + H+  (cytosol)

38. R 3 Hydroxyacid Acyl CoA Synthetase  C141
   3 hydroxy cis myristol 7 en + ATP + Coenzyme A => (R)-3-hydroxy-cis-myristol-7-eoyl-CoA + AMP + Diphosphate  (cytosol)
   Genes: k141_5_446

39. R  Hydroxyacyl CoANADP oxidoreductase
   3 oxo 5Z 8Z tetradec dienyl CoA + H+ + Nicotinamide adenine dinucleotide phosphate - reduced <=> 3 hydroxy 5Z 8Z tetradecedienyl CoA + Nicotinamide adenine dinucleotide phosphate  (cytosol)
   Genes: k141_51_181

40. 3 hydroxyacyl Coa dehydratase   3R  3 hydroxy 5Z 8Z  tetradecedienyl CoA
   3 hydroxy 5Z 8Z tetradecedienyl CoA <=> H2O + Trans cis cis tetradec 2 5 8 trienoyl CoA  (cytosol)
   Genes: k141_12_46

41. R hydroxy acyl CoA thioesterase  C142
   3 hydroxy 5Z 8Z tetradecedienyl CoA + H2O => 3 hydroxy 5Z 8Z tetradecedienic acid + Coenzyme A + H+  (cytosol)

42. R 3 Hydroxyacid Acyl CoA Synthetase  C142
   3 hydroxy 5Z 8Z tetradecedienic acid + ATP + Coenzyme A => 3 hydroxy 5Z 8Z tetradecedienyl CoA + AMP + Diphosphate  (cytosol)
   Genes: k141_5_446

43. 3R  3 Hydroxyacyl CoANADP oxidoreductase, EC 1.1.1.36
   3-Oxohexanoyl-CoA + H+ + Nicotinamide adenine dinucleotide phosphate - reduced <=> (R)-Hydroxyhexanoyl-CoA + Nicotinamide adenine dinucleotide phosphate  (cytosol)
   Genes: k141_51_181

44. 3 hydroxyacyl Coa dehydratase   3R  3 hydroxyhexanoyl CoA
   (R)-Hydroxyhexanoyl-CoA <=> H2O + Trans-Hex-2-enoyl-CoA  (cytosol)
   Genes: k141_12_46

45. R hydroxy acyl CoA thioesterase  C60
   (R)-Hydroxyhexanoyl-CoA + H2O => 3 hydroxyhexanoic acid + Coenzyme A + H+  (cytosol)

46. R 3 Hydroxyacid Acyl CoA Synthetase  C60
   3 hydroxyhexanoic acid + ATP + Coenzyme A => (R)-Hydroxyhexanoyl-CoA + AMP + Diphosphate  (cytosol)
   Genes: k141_5_446

47. 3R  3 Hydroxyacyl CoANADP oxidoreductase
   3 oxoheptanoyl CoA + H+ + Nicotinamide adenine dinucleotide phosphate - reduced <=> 3 Hydroxyheptanoyl CoA + Nicotinamide adenine dinucleotide phosphate  (cytosol)
   Genes: k141_51_181

48. 3 hydroxyacyl Coa dehydratase   3R  3 hydroxyheptanoyl CoA
   3 Hydroxyheptanoyl CoA <=> H2O + Hep 2 enoyl CoA  (cytosol)
   Genes: k141_12_46

49. R hydroxy acyl CoA thioesterase  C70
   3 Hydroxyheptanoyl CoA + H2O => 3 hydroxyheptanoic acid + Coenzyme A + H+  (cytosol)

50. R 3 Hydroxyacid Acyl CoA Synthetase  C70
   3 hydroxyheptanoic acid + ATP + Coenzyme A => 3 Hydroxyheptanoyl CoA + AMP + Diphosphate  (cytosol)
   Genes: k141_5_446

51. 3R  3 Hydroxyacyl CoANADP oxidoreductase
   3 Oxononanoyl CoA + H+ + Nicotinamide adenine dinucleotide phosphate - reduced <=> 3 Hydroxynonanoyl CoA + Nicotinamide adenine dinucleotide phosphate  (cytosol)
   Genes: k141_51_181

52. 3 hydroxyacyl Coa dehydratase   3R  3 hydroxynonanoyl CoA
   3 Hydroxynonanoyl CoA <=> H2O + Nona 2 enoyl CoA  (cytosol)
   Genes: k141_12_46

53. R hydroxy acyl CoA thioesterase  C90
   3 Hydroxynonanoyl CoA + H2O => 3 hydroxynonanoic acid + Coenzyme A + H+  (cytosol)

54. R 3 Hydroxyacid Acyl CoA Synthetase  C90
   3 hydroxynonanoic acid + ATP + Coenzyme A => 3 Hydroxynonanoyl CoA + AMP + Diphosphate  (cytosol)
   Genes: k141_5_446

55. R  Hydroxyacyl CoANADP oxidoreductase
   3 Oxophenyldecanoyl CoA + H+ + Nicotinamide adenine dinucleotide phosphate - reduced <=> 3 Hydroxyphenyldecanoyl CoA + Nicotinamide adenine dinucleotide phosphate  (cytosol)
   Genes: k141_51_181

56. 3 hydroxyacyl Coa dehydratase   3R  3 hydroxyphenyldecanoyl CoA
   3 Hydroxyphenyldecanoyl CoA <=> H2O + Phenyl deca 2 enoyl CoA  (cytosol)
   Genes: k141_12_46

57. R hydroxy phenyl acyl CoA thioesterase  Phenyl C100
   3 Hydroxyphenyldecanoyl CoA + H2O => 3 Hydroxy 10 phenyldecanoic acid + Coenzyme A + H+  (cytosol)

58. R 3 Hydroxyacid Acyl CoA Synthetase  Phenyl C100
   3 Hydroxy 10 phenyldecanoic acid + ATP + Coenzyme A => 3 Hydroxyphenyldecanoyl CoA + AMP + Diphosphate  (cytosol)
   Genes: k141_5_446

59. R  Hydroxyacyl CoANADP oxidoreductase
   3 Oxophenylbutanoyl CoA + H+ + Nicotinamide adenine dinucleotide phosphate - reduced <=> 3 Hydroxyphenylbutanoyl CoA + Nicotinamide adenine dinucleotide phosphate  (cytosol)
   Genes: k141_51_181

60. 3 hydroxyacyl Coa dehydratase   3R  3 hydroxyphenylbutanoyl CoA
   3 Hydroxyphenylbutanoyl CoA <=> H2O + 4 Phenyl but 2 enoyl CoA  (cytosol)
   Genes: k141_12_46

61. R hydroxy phenyl acyl CoA thioesterase  Phenyl C40
   3 Hydroxyphenylbutanoyl CoA + H2O => 3 Hydroxyphenylbutanoic acid + Coenzyme A + H+  (cytosol)

62. R 3 Hydroxyacid Acyl CoA Synthetase  Phenyl C40
   3 Hydroxyphenylbutanoic acid + ATP + Coenzyme A => 3 Hydroxyphenylbutanoyl CoA + AMP + Diphosphate  (cytosol)
   Genes: k141_5_446

63. R  Hydroxyacyl CoANADP oxidoreductase
   3 Oxophenylpentanoyl CoA + H+ + Nicotinamide adenine dinucleotide phosphate - reduced <=> 3 Hydroxyphenylpentanoyl CoA + Nicotinamide adenine dinucleotide phosphate  (cytosol)
   Genes: k141_51_181

64. 3 hydroxyacyl Coa dehydratase   3R  3 hydroxyphenylpentanoyl CoA
   3 Hydroxyphenylpentanoyl CoA <=> H2O + Phenyl pent 2 enoyl CoA  (cytosol)
   Genes: k141_12_46

65. R hydroxy phenyl acyl CoA thioesterase  Phenyl C50
   3 Hydroxyphenylpentanoyl CoA + H2O => 3 Hydroxy 5 phenylpentanoic acic + Coenzyme A + H+  (cytosol)

66. R 3 Hydroxyacid Acyl CoA Synthetase  Phenyl C50
   3 Hydroxy 5 phenylpentanoic acic + ATP + Coenzyme A => 3 Hydroxyphenylpentanoyl CoA + AMP + Diphosphate  (cytosol)
   Genes: k141_5_446

67. R  Hydroxyacyl CoANADP oxidoreductase
   3 Oxophenylhexanoyl CoA + H+ + Nicotinamide adenine dinucleotide phosphate - reduced <=> 3 Hydroxyphenylhexanoyl CoA + Nicotinamide adenine dinucleotide phosphate  (cytosol)
   Genes: k141_51_181

68. 3 hydroxyacyl Coa dehydratase   3R  3 hydroxyphenylhexanoyl CoA
   3 Hydroxyphenylhexanoyl CoA <=> H2O + Phenyl hexa 2 enoyl CoA  (cytosol)
   Genes: k141_12_46

69. R hydroxy phenyl acyl CoA thioesterase  Phenyl C60
   3 Hydroxyphenylhexanoyl CoA + H2O => 3 Hydroxy 6 phenylhexanoic acid + Coenzyme A + H+  (cytosol)

70. R 3 Hydroxyacid Acyl CoA Synthetase  Phenyl C60
   3 Hydroxy 6 phenylhexanoic acid + ATP + Coenzyme A => 3 Hydroxyphenylhexanoyl CoA + AMP + Diphosphate  (cytosol)
   Genes: k141_5_446

71. R  Hydroxyacyl CoANADP oxidoreductase
   3 Oxophenylheptanoyl CoA + H+ + Nicotinamide adenine dinucleotide phosphate - reduced <=> 3 Hydroxyphenylheptanoyl CoA + Nicotinamide adenine dinucleotide phosphate  (cytosol)
   Genes: k141_51_181

72. 3 hydroxyacyl Coa dehydratase   3R  3 hydroxyphenylheptanoyl CoA
   3 Hydroxyphenylheptanoyl CoA <=> H2O + Phenyl hepta 2 enoyl CoA  (cytosol)
   Genes: k141_12_46

73. R hydroxy phenyl acyl CoA thioesterase  Phenyl C70
   3 Hydroxyphenylheptanoyl CoA + H2O => 3 Hydroxy 7 phenylheptanoic acid + Coenzyme A + H+  (cytosol)

74. R 3 Hydroxyacid Acyl CoA Synthetase  Phenyl C70
   3 Hydroxy 7 phenylheptanoic acid + ATP + Coenzyme A => 3 Hydroxyphenylheptanoyl CoA + AMP + Diphosphate  (cytosol)
   Genes: k141_5_446

75. R  Hydroxyacyl CoANADP oxidoreductase
   3 Oxophenyloctanoyl CoA + H+ + Nicotinamide adenine dinucleotide phosphate - reduced <=> 3 Hydroxyphenyloctanoyl CoA + Nicotinamide adenine dinucleotide phosphate  (cytosol)
   Genes: k141_51_181

76. 3 hydroxyacyl Coa dehydratase   3R  3 hydroxyphenyloctanoyl CoA
   3 Hydroxyphenyloctanoyl CoA <=> H2O + Phenyl octa 2 enoyl CoA  (cytosol)
   Genes: k141_12_46

77. R hydroxy phenyl acyl CoA thioesterase  Phenyl C80
   3 Hydroxyphenyloctanoyl CoA + H2O => 3 Hydroxy 8 phenyloctanoic acid + Coenzyme A + H+  (cytosol)

78. R 3 Hydroxyacid Acyl CoA Synthetase  Phenyl C80
   3 Hydroxy 8 phenyloctanoic acid + ATP + Coenzyme A => 3 Hydroxyphenyloctanoyl CoA + AMP + Diphosphate  (cytosol)
   Genes: k141_5_446

79. R  Hydroxyacyl CoANADP oxidoreductase
   3 Oxophenylnonanoyl CoA + H+ + Nicotinamide adenine dinucleotide phosphate - reduced <=> 3 Hydroxyphenylnonanoyl CoA + Nicotinamide adenine dinucleotide phosphate  (cytosol)
   Genes: k141_51_181

80. 3 hydroxyacyl Coa dehydratase   3R  3 hydroxyphenylnonanoyl CoA
   3 Hydroxyphenylnonanoyl CoA <=> H2O + Phenyl nona 2 enoyl CoA  (cytosol)
   Genes: k141_12_46

81. R hydroxy phenyl acyl CoA thioesterase  Phenyl C90
   3 Hydroxyphenylnonanoyl CoA + H2O => 3 Hydroxy 9 phenylnonanoic acid + Coenzyme A + H+  (cytosol)

82. R 3 Hydroxyacid Acyl CoA Synthetase  Phenyl C90
   3 Hydroxy 9 phenylnonanoic acid + ATP + Coenzyme A => 3 Hydroxyphenylnonanoyl CoA + AMP + Diphosphate  (cytosol)
   Genes: k141_5_446

83. R  Hydroxyacyl CoANADP oxidoreductase
   3 Oxo 6 acetylthiohexanoyl CoA + H+ + Nicotinamide adenine dinucleotide phosphate - reduced <=> 3 Hydroxy 6 acetylthiohexanoyl CoA + Nicotinamide adenine dinucleotide phosphate  (cytosol)
   Genes: k141_51_181

84. 3 hydroxyacyl Coa dehydratase   3R  3 hydroxy 6 acetylthiohexanoyl CoA
   3 Hydroxy 6 acetylthiohexanoyl CoA <=> 6 acetylthiohex 2 enoyl CoA + H2O  (cytosol)
   Genes: k141_12_46

85. R hydroxy acetylthio acyl CoA thioesterase  Acetylthio C60
   3 Hydroxy 6 acetylthiohexanoyl CoA + H2O => 3 Hydroxy 6acetylthiohexanoic acid + Coenzyme A + H+  (cytosol)

86. R 3 Hydroxyacid Acyl CoA Synthetase  Acetylthio C60
   3 Hydroxy 6acetylthiohexanoic acid + ATP + Coenzyme A => 3 Hydroxy 6 acetylthiohexanoyl CoA + AMP + Diphosphate  (cytosol)
   Genes: k141_5_446

87. R 3 Hydroxyacid Acyl CoA Synthetase  C160
   3 Hydroxyhexadecanoic acid + ATP + Coenzyme A => 3 Hydroxyhexadecanoyl CoA + AMP + Diphosphate  (cytosol)
   Genes: k141_5_446

88. 3 hydroxyacyl Coa dehydratase   3R  3 hydroxyhexadecanoyl CoA
   3 Hydroxyhexadecanoyl CoA <=> H2O + Trans-Hexadec-2-enoyl-CoA  (cytosol)
   Genes: k141_12_46

89. R hydroxy acyl CoA thioesterase  C160
   3 Hydroxyhexadecanoyl CoA + H2O => 3 Hydroxyhexadecanoic acid + Coenzyme A + H+  (cytosol)

90. R 3 Hydroxyacid Acyl CoA Synthetase  C50
   3 Hydroxypentanoic acid + ATP + Coenzyme A => 3 Hydroxpypentoyl CoA + AMP + Diphosphate  (cytosol)
   Genes: k141_5_446

91. 3 hydroxyacyl Coa dehydratase   3R  3 hydroxypentanoyl CoA
   3 Hydroxpypentoyl CoA <=> H2O + Pent-2-enoyl-CoA  (cytosol)
   Genes: k141_12_46

92. R hydroxy acyl CoA thioesterase  C50
   3 Hydroxpypentoyl CoA + H2O => 3 Hydroxypentanoic acid + Coenzyme A + H+  (cytosol)

93. R 3 Hydroxyacid Acyl CoA Synthetase  Acetylthio C40
   3 Hydroxy 4 acetylthiobutanoic acid + ATP + Coenzyme A => 3 Hydroxy 4 acetylthiobutanyl CoA + AMP + Diphosphate  (cytosol)
   Genes: k141_5_446

94. 3 hydroxyacyl Coa dehydratase   3R  3 hydroxy 4 acetylthiobutanoyl CoA
   3 Hydroxy 4 acetylthiobutanyl CoA <=> 4 acetylthiobut 2 enoyl CoA + H2O  (cytosol)
   Genes: k141_12_46

95. R hydroxy acetylthio acyl CoA thioesterase  Acetylthio C40
   3 Hydroxy 4 acetylthiobutanyl CoA + H2O => 3 Hydroxy 4 acetylthiobutanoic acid + Coenzyme A + H+  (cytosol)